# Biosynthesis of various siderophores - Paenibacillus sp. 32O-W
KEGG pathway pow00975
Organism: Paenibacillus sp. 32O-W (Prokaryotes > Bacteria > Bacilli > Paenibacillus)
Projected from a reference pathway through KEGG orthologs, so not all of it need apply to this organism.
Class: Metabolism > Biosynthesis of other secondary metabolites

[Reactions]
  L-2,3-Diaminopropanoate + Citrate => 2-[(L-Alanin-3-ylcarbamoyl)methyl]-2-hydroxybutanedioate. ATP + L-2,3-Diaminopropanoate + Citrate <=> AMP + Diphosphate + 2-[(L-Alanin-3-ylcarbamoyl)methyl]-2-hydroxybutanedioate (R12308, EC 6.3.2.54). Catalysed by L-2,3-diaminopropanoate---citrate ligase: IJ21_46100.
  2-[(L-Alanin-3-ylcarbamoyl)methyl]-2-hydroxybutanedioate => 2-[(2-Aminoethylcarbamoyl)methyl]-2-hydroxybutanedioate. 2-[(L-Alanin-3-ylcarbamoyl)methyl]-2-hydroxybutanedioate <=> 2-[(2-Aminoethylcarbamoyl)methyl]-2-hydroxybutanedioate + CO2 (R12309, EC 4.1.1.117). Catalysed by 2-[(L-alanin-3-ylcarbamoyl)methyl]-2-hydroxybutanedioate decarboxylase: IJ21_46070.
  2-[(2-Aminoethylcarbamoyl)methyl]-2-hydroxybutanedioate => 2-[(L-Alanin-3-ylcarbamoyl)methyl]-3-(2-aminoethylcarbamoyl)-2-hydroxypropanoate. ATP + 2-[(2-Aminoethylcarbamoyl)methyl]-2-hydroxybutanedioate + L-2,3-Diaminopropanoate <=> AMP + Diphosphate + 2-[(L-Alanin-3-ylcarbamoyl)methyl]-3-(2-aminoethylcarbamoyl)-2-hydroxypropanoate (R12311, EC 6.3.2.55). Catalysed by 2-[(L-alanin-3-ylcarbamoyl)methyl]-3-(2-aminoethylcarbamoyl)-2-hydroxypropanoate/diaminobutyryl-citryl-ethanolamine synthase: IJ21_46090.
  Links L-Aspartate 4-semialdehyde and L-2,4-Diaminobutanoate. L-Glutamate + L-Aspartate 4-semialdehyde <=> 2-Oxoglutarate + L-2,4-Diaminobutanoate (R06977, EC 2.6.1.76). Catalysed by diaminobutyrate-2-oxoglutarate transaminase: IJ21_09500, IJ21_46110.

[Other genes on the map]
  IJ21_46060: IucA/IucC family protein [K23375; EC 6.3.2.56, 6.3.2.-]
